Fatty acid activation in an organism or community that the file does not name
Subsystem of SRR9219915.asm1 (Gibbons-Lab/2021_microbiome_course_data), a genome-scale metabolic model of an organism or community that the file does not name. It holds 7 reactions and 6 genes.
The model file names no subsystems; reactions are grouped by the subsystem or pathway that their identifiers have in BiGG, VMH, KEGG or MetaCyc, so a group may be only a fragment of its pathway.

reaction | equation | compartment | EC | gene rule | PMID
Fatty acid  CoA ligase  hexadecanoate | ATP + CoA + Hexadecanoate (n-C16:0) => AMP + Palmitoyl-CoA (n-C16:0CoA) + Diphosphate | cytosol | 6.2.1.3 | k141_14_99 or k141_20_1 or k141_27_218 or k141_27_279 or k141_27_97 | -
Fatty acid  CoA ligase  hexadecenoate | ATP + CoA + Hexadecenoate (n-C16:1) => AMP + Hexadecenoyl-CoA (n-C16:1CoA) + Diphosphate | cytosol | - | k141_14_99 or k141_20_1 or k141_27_218 or k141_27_279 or k141_27_97 | -
Fatty acid  CoA ligase  octadecanoate | ATP + CoA + Octadecanoate (n-C18:0) => AMP + Diphosphate + Stearoyl-CoA (n-C18:0CoA) | cytosol | 6.2.1.3 | k141_14_99 or k141_20_1 or k141_27_218 or k141_27_279 or k141_27_97 | -
Fatty acid  CoA ligase  octadecenoate | ATP + CoA + Octadecenoate (n-C18:1) => AMP + Octadecenoyl-CoA (n-C18:1CoA) + Diphosphate | cytosol | - | k141_14_99 or k141_17_442 or k141_20_1 or k141_27_218 or k141_27_279 or k141_27_97 | -
Fatty-acid--CoA ligase | ATP + CoA + Vaccenic acid => AMP + Diphosphate + Vaccenyl coenzyme A | cytosol | - | k141_14_99 or k141_27_218 | -
Linoleic acid:CoA ligase (AMP-forming) | ATP + CoA + Linoleic acid (all cis C18:2) n-6 => AMP + Linoleic coenzyme A + Diphosphate | cytosol | 6.2.1.3 | k141_14_99 or k141_20_1 or k141_27_218 or k141_27_279 or k141_27_97 | -
Fatty-acid--CoA ligase (octanoate) | ATP + CoA + Octanoate (n-C8:0) => AMP + Octanoyl-CoA (n-C8:0CoA) + Diphosphate | cytosol | 6.2.1.3 | k141_14_99 or k141_20_1 or k141_27_218 or k141_27_279 or k141_27_97 | -